One subsystem of AGORA2 Helicobacter pylori GAM246Ai, a genome-scale metabolic model of Helicobacter pylori GAM246Ai, version 2.01: 3 reactions and 7 genes.
Reactions are grouped by the subsystem they have in other AGORA2 strains.

reaction | equation | compartment | EC | gene rule | PMID
2-dehydro-3-deoxy-6-phosphogalactonate aldolase | 2-Dehydro-3-deoxy-D-galactonate 6-phosphate ⇌ Glyceraldehyde 3-phosphate + Pyruvate | cytoplasm | 4.1.2.21 | WP_000850904.1 or WP_025449042.1 or HMPREF1409_RS10470 or HMPREF1409_RS02950 | -
UTP-Glucose-1-Phosphate Uridylyltransferase | D-Glucose 1-phosphate + H+ + UTP ⇌ Diphosphate + UDPglucose | cytoplasm | 2.7.7.9 | HMPREF1409_RS09020 or WP_001947702.1 | -
UDPglucose 4-Epimerase | UDPglucose ⇌ UDP-D-galactose(2-) | cytoplasm | 5.1.3.2 | HMPREF1409_RS09830 | -

Genes: WP_000850904.1, WP_025449042.1, HMPREF1409_RS10470, HMPREF1409_RS02950, HMPREF1409_RS09020, WP_001947702.1, HMPREF1409_RS09830

Subsystem: Galactose metabolism